MetaCyc:pyrimidine deoxyribonucleotide phosphorylation in an organism or community that the file does not name
Subsystem of Model Exported from COBRA Toolbox (emilpaulitz/PCM), a genome-scale metabolic model of an organism or community that the file does not name. It holds 13 reactions and 3 genes.

reaction | equation | compartment | EC | gene rule | PMID
R02093_EXP_1: ATP:dTDP phosphotransferase | Adenosine 5-triphosphate + H+, proton + dTDP + 0.0486281 prot_O49203 => Adenosine 5-diphosphate + dTTP | chloroplast | 2.7.4.6 | At4g11010 | -
R02093_REV_EXP_1: ATP:dTDP phosphotransferase (reversible) | Adenosine 5-diphosphate + dTTP + 0.00342846 prot_O49203 => Adenosine 5-triphosphate + H+, proton + dTDP | chloroplast | 2.7.4.6 | At4g11010 | -
R02093_EXP_2: ATP:dTDP phosphotransferase | Adenosine 5-triphosphate + H+, proton + dTDP + 0.0487018 prot_Q8LAH8 => Adenosine 5-diphosphate + dTTP | chloroplast | 2.7.4.6 | At4g23900 | -
R02093_REV_EXP_2: ATP:dTDP phosphotransferase (reversible) | Adenosine 5-diphosphate + dTTP + 0.00343365 prot_Q8LAH8 => Adenosine 5-triphosphate + H+, proton + dTDP | chloroplast | 2.7.4.6 | At4g23900 | -
R02093_EXP_3: ATP:dTDP phosphotransferase | Adenosine 5-triphosphate + H+, proton + dTDP + 0.0482804 prot_O64903 => Adenosine 5-diphosphate + dTTP | chloroplast | 2.7.4.6 | At5g63310 | -
R02093_REV_EXP_3: ATP:dTDP phosphotransferase (reversible) | Adenosine 5-diphosphate + dTTP + 0.00340394 prot_O64903 => Adenosine 5-triphosphate + H+, proton + dTDP | chloroplast | 2.7.4.6 | At5g63310 | -
R02094: ATP:dTMP phosphotransferase | Adenosine 5-triphosphate + H+, proton + dTMP + 0.447474 prot_standard => Adenosine 5-diphosphate + dTDP | chloroplast | 2.7.4.12, 2.7.4.9 | - | -
R02326_REV_EXP_1: ATP:dCDP phosphotransferase (reversible) | Adenosine 5-diphosphate + dCTP + 0.00342846 prot_O49203 => Adenosine 5-triphosphate + H+, proton + dCDP | chloroplast | 2.7.4.6 | At4g11010 | -
R02326_EXP_1: ATP:dCDP phosphotransferase | Adenosine 5-triphosphate + H+, proton + dCDP + 0.0674371 prot_O49203 => Adenosine 5-diphosphate + dCTP | chloroplast | 2.7.4.6 | At4g11010 | -
R02326_REV_EXP_2: ATP:dCDP phosphotransferase (reversible) | Adenosine 5-diphosphate + dCTP + 0.00343365 prot_Q8LAH8 => Adenosine 5-triphosphate + H+, proton + dCDP | chloroplast | 2.7.4.6 | At4g23900 | -
R02326_EXP_2: ATP:dCDP phosphotransferase | Adenosine 5-triphosphate + H+, proton + dCDP + 0.0675393 prot_Q8LAH8 => Adenosine 5-diphosphate + dCTP | chloroplast | 2.7.4.6 | At4g23900 | -
R02326_REV_EXP_3: ATP:dCDP phosphotransferase (reversible) | Adenosine 5-diphosphate + dCTP + 0.00340394 prot_O64903 => Adenosine 5-triphosphate + H+, proton + dCDP | chloroplast | 2.7.4.6 | At5g63310 | -
R02326_EXP_3: ATP:dCDP phosphotransferase | Adenosine 5-triphosphate + H+, proton + dCDP + 0.0669549 prot_O64903 => Adenosine 5-diphosphate + dCTP | chloroplast | 2.7.4.6 | At5g63310 | -